Glycerophospholipid metabolism in Gardnerella vaginalis
Subsystem of 2702.299 (emmamglass/Gardnerella-Interactions), a genome-scale metabolic model of Gardnerella vaginalis. It holds 10 reactions and 10 genes.
The model file names no subsystems; reactions are grouped by the subsystem or pathway that their identifiers have in BiGG, VMH, KEGG or MetaCyc, so a group may be only a fragment of its pathway.
Gene identifiers with a prefix, such as lrr:N134_00365, appear to be sequence matches in KEGG and can belong to other species.

reaction | equation | compartment | EC | gene rule | PMID
Glycerophosphodiester phosphodiesterase (Glycerophosphoethanolamine) | Glycerophosphoethanolamine + H2O → Aminoethanol + H+ + Glycerol-3-phosphate | cytosol | 3.1.4.2, 3.1.4.46 | lrr:N134_00365 | -
CDPdiacylglycerol:sn-glycerol-3-phosphate 3-phosphatidyltransferase | Glycerol-3-phosphate + CDP-diacylglycerol ⇌ CMP + Phosphatidylglycerophosphate + H+ | cytosol | 2.7.8.5 | lre:Lreu_0521 | -
Phosphatidylglycerophosphate phosphohydrolase | H2O + Phosphatidylglycerophosphate ⇌ Phosphate + Phosphatidylglycerol | cytosol | 3.1.3.27 | acl:ACL_0288 or spm:spyM18_1902 | -
cardiolipin synthase | 2 Phosphatidylglycerol ⇌ Cardiolipin + Glycerol | cytosol | 2.7.8.- | anr:Ana3638_18280 or lre:Lreu_1793 or lor:AYI71_05180 | -
1.1.1.8-RXN | NAD + Glycerol-3-phosphate ⇌ NADH + H+ + Glycerone-phosphate | cytosol | 1.1.1.8, 1.1.1.94 | lrr:N134_01940 | -
Glycerol-3-Phosphate Dehydrogenase (Nad(P)+)-(Nadp) | NADP + Glycerol-3-phosphate ⇌ NADPH + H+ + Glycerone-phosphate | cytosol | 1.1.1.94 | lrr:N134_01940 | -
CTP:sn-glycerol-3-phosphate cytidylyltransferase | CTP + Glycerol-3-phosphate ⇌ PPi + CDPglycerol | cytosol | 2.7.7.39 | - | -
Sn-Glycero-3-Phosphocholine Glycerophosphohydrolase | Glycerophosphocholine + H2O → Choline + H+ + Glycerol-3-phosphate | cytosol | 3.1.4.2, 3.1.4.46 | lrr:N134_00365 | -
CTP:phosphatidate cytidyltransferase | CTP + 1,2-diacyl-sn-glycerol 3-phosphate ⇌ PPi + CDP-diacylglycerol | cytosol | 2.7.7.41 | lrt:LRI_1219 | -
Phsophatidyl-L-serine carboxy-lyase | ps_BS + H+ ⇌ Phosphatidylethanolamine + CO2 | cytosol | 4.1.1.65 | tpar:AV541_04870 | -

Genes: lre:Lreu_0521, lrr:N134_01940, anr:Ana3638_18280, lre:Lreu_1793, lor:AYI71_05180, lrr:N134_00365, acl:ACL_0288, spm:spyM18_1902, lrt:LRI_1219, tpar:AV541_04870